A KEGG organism pathway
Organism: Chlamydia pneumoniae LPCoLN (Prokaryotes > Bacteria > Chlamydiota > Chlamydia)
The steps and any description are KEGG's general ones. This genome's genes are matched to them by orthology.
Only part of this genome's gene assignments is listed here. (part 2 of 3)

Reaction sequence 15
(7) 6,7-Dimethyl-8-(D-ribityl)lumazine <=> Riboflavin. 2 6,7-Dimethyl-8-(D-ribityl)lumazine <=> Riboflavin + 5-Amino-6-(1-D-ribitylamino)uracil (R00066, EC 2.5.1.9). Catalysed by riboflavin synthase: ribE (CPK_ORF01047).
(8) Riboflavin <=> FMN. ATP + Riboflavin <=> ADP + FMN (R00549, EC 2.7.1.26). Catalysed by riboflavin kinase / FMN adenylyltransferase: ribF (CPK_ORF00829).
(9) FMN <=> FAD. ATP + FMN <=> Diphosphate + FAD (R00161, EC 2.7.7.2). Catalysed by riboflavin kinase / FMN adenylyltransferase: ribF.

Reaction sequence 16 (genes listed for only part of it)
(1) UDP-N-acetyl-alpha-D-glucosamine <=> UDP-3-O-(3-hydroxytetradecanoyl)-N-acetylglucosamine. (3R)-3-Hydroxytetradecanoyl-[acyl-carrier protein] + UDP-N-acetyl-alpha-D-glucosamine <=> Acyl-carrier protein + UDP-3-O-(3-hydroxytetradecanoyl)-N-acetylglucosamine (R04567, EC 2.3.1.129). Catalysed by UDP-N-acetylglucosamine acyltransferase: lpxA (CPK_ORF00050).
(2) UDP-3-O-(3-hydroxytetradecanoyl)-N-acetylglucosamine <=> UDP-3-O-(3-hydroxytetradecanoyl)-D-glucosamine. UDP-3-O-(3-hydroxytetradecanoyl)-N-acetylglucosamine + H2O <=> UDP-3-O-(3-hydroxytetradecanoyl)-D-glucosamine + Acetate (R04587, EC 3.5.1.108). Catalysed by UDP-3-O-[3-hydroxymyristoyl] N-acetylglucosamine deacetylase: lpxC (CPK_ORF00052).
(3) UDP-3-O-(3-hydroxytetradecanoyl)-D-glucosamine <=> UDP-2,3-bis(3-hydroxytetradecanoyl)glucosamine. UDP-3-O-(3-hydroxytetradecanoyl)-D-glucosamine + (3R)-3-Hydroxytetradecanoyl-[acyl-carrier protein] <=> UDP-2,3-bis(3-hydroxytetradecanoyl)glucosamine + Acyl-carrier protein (R04550, EC 2.3.1.191). Catalysed by UDP-3-O-[3-hydroxymyristoyl] glucosamine N-acyltransferase: lpxD (CPK_ORF00810).
(4) UDP-2,3-bis(3-hydroxytetradecanoyl)glucosamine <=> Lipid X. Reaction R04549.
(5) UDP-2,3-bis(3-hydroxytetradecanoyl)glucosamine + Lipid X <=> Lipid A disaccharide. UDP-2,3-bis(3-hydroxytetradecanoyl)glucosamine + Lipid X <=> UDP + Lipid A disaccharide (R04606, EC 2.4.1.182). Catalysed by lipid-A-disaccharide synthase: lpxB (CPK_ORF00380).
(6) Lipid A disaccharide <=> 2,3,2'3'-Tetrakis(3-hydroxytetradecanoyl)-D-glucosaminyl-1,6-beta-D-glucosamine 1,4'-bisphosphate. ATP + Lipid A disaccharide <=> ADP + 2,3,2'3'-Tetrakis(3-hydroxytetradecanoyl)-D-glucosaminyl-1,6-beta-D-glucosamine 1,4'-bisphosphate (R04657, EC 2.7.1.130). Catalysed by tetraacyldisaccharide 4'-kinase: lpxK (CPK_ORF01044).
(7) 2,3,2'3'-Tetrakis(3-hydroxytetradecanoyl)-D-glucosaminyl-1,6-beta-D-glucosamine 1,4'-bisphosphate <=> 3-Deoxy-D-manno-octulosonyl-lipid IV(A). 2,3,2'3'-Tetrakis(3-hydroxytetradecanoyl)-D-glucosaminyl-1,6-beta-D-glucosamine 1,4'-bisphosphate + CMP-3-deoxy-D-manno-octulosonate <=> 3-Deoxy-D-manno-octulosonyl-lipid IV(A) + CMP (R04658, EC 2.4.99.12). Catalysed by 3-deoxy-D-manno-octulosonic-acid transferase: kdtA (CPK_ORF00670).
(8) 3-Deoxy-D-manno-octulosonyl-lipid IV(A) <=> KDO2-lipid IVA. 3-Deoxy-D-manno-octulosonyl-lipid IV(A) + CMP-3-deoxy-D-manno-octulosonate <=> KDO2-lipid IVA + CMP (R05074, EC 2.4.99.13). Catalysed by 3-deoxy-D-manno-octulosonic-acid transferase: kdtA.
(9) KDO2-lipid IVA <=> Lauroyl-KDO2-lipid IV(A). Dodecanoyl-[acyl-carrier protein] + KDO2-lipid IVA <=> Lauroyl-KDO2-lipid IV(A) + Acyl-carrier protein (R05146, EC 2.3.1.241). Catalysed by Kdo2-lipid IVA lauroyltransferase/acyltransferase: CPK_ORF00608.
(10) Lauroyl-KDO2-lipid IV(A) <=> KDO2-lipid A. Reaction R05075.

Reaction sequence 17 (genes listed for only part of it)
(1) Oxaloacetate <=> Phosphoenolpyruvate. GTP + Oxaloacetate <=> GDP + Phosphoenolpyruvate + CO2 (R00431, EC 4.1.1.32). Catalysed by phosphoenolpyruvate carboxykinase (GTP): CPK_ORF00257. Alternatively: ITP + Oxaloacetate <=> IDP + Phosphoenolpyruvate + CO2 (R00726, EC 4.1.1.32). Catalysed by phosphoenolpyruvate carboxykinase (GTP): CPK_ORF00257.
(2) Phosphoenolpyruvate <=> 2-Phospho-D-glycerate. Reaction R00658 (eno), as in step 5 of reaction sequence 6.
(3) 2-Phospho-D-glycerate <=> 3-Phospho-D-glycerate. Reaction R01518 (gpmA), as in step 4 of reaction sequence 6.
(4) 3-Phospho-D-glycerate <=> 3-Phospho-D-glyceroyl phosphate. Reaction R01512 (pgk), as in step 3 of reaction sequence 6.
(5) 3-Phospho-D-glyceroyl phosphate <=> D-Glyceraldehyde 3-phosphate. Reaction R01061 (gap), as in step 2 of reaction sequence 6.
(6) D-Glyceraldehyde 3-phosphate <=> Glycerone phosphate. Reaction R01015 (tpiA), as in step 1 of reaction sequence 6.
(7) Glycerone phosphate + D-Glyceraldehyde 3-phosphate <=> D-Fructose 1,6-bisphosphate. Reaction R01068 (fbaB), as in step 5 of reaction sequence 14.
(8) D-Fructose 1,6-bisphosphate <=> D-Fructose 6-phosphate. Reaction R00762.

Reaction sequence 18 (genes listed for only part of it)
(1) D-Glyceraldehyde 3-phosphate + Pyruvate <=> 1-Deoxy-D-xylulose 5-phosphate. Pyruvate + D-Glyceraldehyde 3-phosphate <=> 1-Deoxy-D-xylulose 5-phosphate + CO2 (R05636, EC 2.2.1.7). Catalysed by 1-deoxy-D-xylulose-5-phosphate synthase: dxs (CPK_ORF00484).
(2) 1-Deoxy-D-xylulose 5-phosphate <=> 2-C-Methyl-D-erythritol 4-phosphate. 2-C-Methyl-D-erythritol 4-phosphate + NADP+ <=> 1-Deoxy-D-xylulose 5-phosphate + NADPH + H+ (R05688, EC 1.1.1.267). Catalysed by 1-deoxy-D-xylulose-5-phosphate reductoisomerase: dxr (CPK_ORF00852).
(3) 2-C-Methyl-D-erythritol 4-phosphate <=> 4-(Cytidine 5'-diphospho)-2-C-methyl-D-erythritol. 2-C-Methyl-D-erythritol 4-phosphate + CTP <=> 4-(Cytidine 5'-diphospho)-2-C-methyl-D-erythritol + Diphosphate (R05633, EC 2.7.7.60). Catalysed by 2-C-methyl-D-erythritol 4-phosphate cytidylyltransferase: ispD (CPK_ORF01097).
(4) 4-(Cytidine 5'-diphospho)-2-C-methyl-D-erythritol <=> 2-Phospho-4-(cytidine 5'-diphospho)-2-C-methyl-D-erythritol. 4-(Cytidine 5'-diphospho)-2-C-methyl-D-erythritol + ATP <=> 2-Phospho-4-(cytidine 5'-diphospho)-2-C-methyl-D-erythritol + ADP (R05634, EC 2.7.1.148). Catalysed by 4-diphosphocytidyl-2-C-methyl-D-erythritol kinase: ispE (CPK_ORF00370).
(5) 2-Phospho-4-(cytidine 5'-diphospho)-2-C-methyl-D-erythritol <=> 2-C-Methyl-D-erythritol 2,4-cyclodiphosphate. 2-Phospho-4-(cytidine 5'-diphospho)-2-C-methyl-D-erythritol <=> 2-C-Methyl-D-erythritol 2,4-cyclodiphosphate + CMP (R05637, EC 4.6.1.12). Catalysed by 2-C-methyl-D-erythritol 2,4-cyclodiphosphate synthase: ispF (CPK_ORF01062).
(6) 2-C-Methyl-D-erythritol 2,4-cyclodiphosphate <=> 1-Hydroxy-2-methyl-2-butenyl 4-diphosphate. 2-C-Methyl-D-erythritol 2,4-cyclodiphosphate + 2 Reduced ferredoxin <=> 1-Hydroxy-2-methyl-2-butenyl 4-diphosphate + H2O + 2 Oxidized ferredoxin (R08689, EC 1.17.7.1). Catalysed by (E)-4-hydroxy-3-methylbut-2-enyl-diphosphate synthase: ispG (CPK_ORF00883). Alternatively: 1-Hydroxy-2-methyl-2-butenyl 4-diphosphate + H2O + Oxidized flavodoxin <=> 2-C-Methyl-D-erythritol 2,4-cyclodiphosphate + Reduced flavodoxin (R10859, EC 1.17.7.3). Catalysed by (E)-4-hydroxy-3-methylbut-2-enyl-diphosphate synthase: ispG.
(7) 1-Hydroxy-2-methyl-2-butenyl 4-diphosphate <=> Isopentenyl diphosphate. 1-Hydroxy-2-methyl-2-butenyl 4-diphosphate + 2 Reduced ferredoxin + 2 H+ <=> Isopentenyl diphosphate + 2 Oxidized ferredoxin + H2O (R05884, EC 1.17.7.4). Catalysed by 4-hydroxy-3-methylbut-2-en-1-yl diphosphate reductase: ispH (CPK_ORF00443).
(8) Isopentenyl diphosphate <=> Dimethylallyl diphosphate. Reaction R01123.

Reaction sequence 19 (genes listed for only part of it)
(1) Malonyl-[acyl-carrier protein] <=> Malonyl-[acp] methyl ester. Reaction R09543.
(2) Malonyl-[acp] methyl ester <=> 3-Ketoglutaryl-[acp] methyl ester. Malonyl-[acp] methyl ester + Malonyl-[acyl-carrier protein] <=> 3-Ketoglutaryl-[acp] methyl ester + CO2 + Acyl-carrier protein (R10115, EC 2.3.1.179). Catalysed by 3-oxoacyl-[acyl-carrier-protein] synthase II: fabF.
(3) 3-Ketoglutaryl-[acp] methyl ester <=> 3-Hydroxyglutaryl-[acp] methyl ester. 3-Ketoglutaryl-[acp] methyl ester + NADPH + H+ <=> 3-Hydroxyglutaryl-[acp] methyl ester + NADP+ (R10116, EC 1.1.1.100). Catalysed by 3-oxoacyl-[acyl-carrier protein] reductase: fabG.
(4) 3-Hydroxyglutaryl-[acp] methyl ester <=> Enoylglutaryl-[acp] methyl ester. 3-Hydroxyglutaryl-[acp] methyl ester <=> Enoylglutaryl-[acp] methyl ester + H2O (R10117, EC 4.2.1.59). Catalysed by 3-hydroxyacyl-[acyl-carrier-protein] dehydratase: fabZ.
(5) Enoylglutaryl-[acp] methyl ester <=> Glutaryl-[acp] methyl ester. Enoylglutaryl-[acp] methyl ester + NADPH + H+ <=> Glutaryl-[acp] methyl ester + NADP+ (R10118, EC 1.3.1.10). Catalysed by enoyl-[acyl-carrier protein] reductase I: CPK_ORF00916.
(6) Glutaryl-[acp] methyl ester <=> 3-Ketopimeloyl-[acp] methyl ester. Glutaryl-[acp] methyl ester + Malonyl-[acyl-carrier protein] <=> 3-Ketopimeloyl-[acp] methyl ester + CO2 + Acyl-carrier protein (R10119, EC 2.3.1.179). Catalysed by 3-oxoacyl-[acyl-carrier-protein] synthase II: fabF.
(7) 3-Ketopimeloyl-[acp] methyl ester <=> 3-Hydroxypimeloyl-[acp] methyl ester. 3-Ketopimeloyl-[acp] methyl ester + NADPH + H+ <=> 3-Hydroxypimeloyl-[acp] methyl ester + NADP+ (R10120, EC 1.1.1.100). Catalysed by 3-oxoacyl-[acyl-carrier protein] reductase: fabG.
(8) 3-Hydroxypimeloyl-[acp] methyl ester <=> Enoylpimeloyl-[acp] methyl ester. 3-Hydroxypimeloyl-[acp] methyl ester <=> Enoylpimeloyl-[acp] methyl ester + H2O (R10121, EC 4.2.1.59). Catalysed by 3-hydroxyacyl-[acyl-carrier-protein] dehydratase: fabZ.
(9) Enoylpimeloyl-[acp] methyl ester <=> Pimeloyl-[acyl-carrier protein] methyl ester. Enoylpimeloyl-[acp] methyl ester + NADPH + H+ <=> Pimeloyl-[acyl-carrier protein] methyl ester + NADP+ (R10122, EC 1.3.1.10). Catalysed by enoyl-[acyl-carrier protein] reductase I: CPK_ORF00916.
(10) Pimeloyl-[acyl-carrier protein] methyl ester <=> Pimeloyl-[acyl-carrier protein]. Reaction R09725.

Reaction sequence 20 (genes listed for only part of it)
(1) GTP <=> 2,5-Diamino-6-(5-phospho-D-ribosylamino)pyrimidin-4(3H)-one. Reaction R00425 (ribBA), as in step 1 of reaction sequence 15.
(2) 2,5-Diamino-6-(5-phospho-D-ribosylamino)pyrimidin-4(3H)-one <=> Dihydroneopterin phosphate. Reaction R11072.
(3) Dihydroneopterin phosphate <=> 7,8-Dihydroneopterin. Reaction R04621.
(4) 7,8-Dihydroneopterin <=> 6-(Hydroxymethyl)-7,8-dihydropterin. 7,8-Dihydroneopterin <=> Glycolaldehyde + 6-(Hydroxymethyl)-7,8-dihydropterin (R03504, EC 4.1.2.25). Catalysed by 7,8-dihydroneopterin aldolase/epimerase/oxygenase: folB (CPK_ORF00163).
(5) 6-(Hydroxymethyl)-7,8-dihydropterin <=> 6-Hydroxymethyl-7,8-dihydropterin diphosphate. ATP + 6-(Hydroxymethyl)-7,8-dihydropterin <=> AMP + 6-Hydroxymethyl-7,8-dihydropterin diphosphate (R03503, EC 2.7.6.3). Catalysed by 2-amino-4-hydroxy-6-hydroxymethyldihydropteridine diphosphokinase / dihydropteroate synthase: folKP (CPK_ORF00164).
(6) From the product of step 4: 6-(Hydroxymethyl)-7,8-dihydropterin <=> Dihydropteroate. 6-(Hydroxymethyl)-7,8-dihydropterin + 4-Aminobenzoate <=> Dihydropteroate + H2O (R03066, EC 2.5.1.15). Catalysed by 2-amino-4-hydroxy-6-hydroxymethyldihydropteridine diphosphokinase / dihydropteroate synthase: folKP.
(7) From the product of step 5: 6-Hydroxymethyl-7,8-dihydropterin diphosphate <=> Dihydropteroate. 6-Hydroxymethyl-7,8-dihydropterin diphosphate + 4-Aminobenzoate <=> Diphosphate + Dihydropteroate (R03067, EC 2.5.1.15). Catalysed by 2-amino-4-hydroxy-6-hydroxymethyldihydropteridine diphosphokinase / dihydropteroate synthase: folKP.
(8) Dihydropteroate <=> Dihydrofolate. ATP + Dihydropteroate + L-Glutamate <=> ADP + Orthophosphate + Dihydrofolate (R02237, EC 6.3.2.12, 6.3.2.17). Catalysed by dihydrofolate synthase / folylpolyglutamate synthase: CPK_ORF00166.
(9) Dihydrofolate <=> Tetrahydrofolate. Tetrahydrofolate + NAD+ <=> Dihydrofolate + NADH + H+ (R00936, EC 1.5.1.3). Catalysed by dihydrofolate reductase: folA (CPK_ORF00165). Alternatively: Tetrahydrofolate + NADP+ <=> Dihydrofolate + NADPH + H+ (R00939, EC 1.5.1.3). Catalysed by dihydrofolate reductase: folA.

Reaction sequence 21 (genes listed for only part of it)
(1) L-Glutamyl-tRNA(Glu) <=> (S)-4-Amino-5-oxopentanoate. Reaction R04109 (hemA), as in step 2 of reaction sequence 3.
(2) (S)-4-Amino-5-oxopentanoate <=> 5-Aminolevulinate. Reaction R02272 (hemL), as in step 3 of reaction sequence 3.
(3) 5-Aminolevulinate <=> Porphobilinogen. Reaction R00036 (hemB), as in step 4 of reaction sequence 3.
(4) Porphobilinogen <=> Hydroxymethylbilane. Reaction R00084 (hemC), as in step 5 of reaction sequence 3.
(5) Hydroxymethylbilane <=> Uroporphyrinogen III. Reaction R03165 (hemD), as in step 6 of reaction sequence 3.
(6) Uroporphyrinogen III <=> Coproporphyrinogen III. Reaction R03197 (hemE), as in step 7 of reaction sequence 3.
(7) Coproporphyrinogen III <=> Coproporphyrin III. Coproporphyrinogen III + 3 Oxygen <=> Coproporphyrin III + 3 Hydrogen peroxide (R04178, EC 1.3.3.15). Catalysed by protoporphyrinogen/coproporphyrinogen III oxidase: hemG.
(8) Coproporphyrin III <=> Fe-coproporphyrin III. Fe-coproporphyrin III + 2 H+ <=> Coproporphyrin III + Fe2+ (R11329, EC 4.99.1.9). Catalysed by protoporphyrin/coproporphyrin ferrochelatase: hemH.
(9) Fe-coproporphyrin III <=> Heme. Reaction R11522.

Reaction sequence 22 (genes listed for only part of it)
(1) L-Aspartate <=> 4-Phospho-L-aspartate. ATP + L-Aspartate <=> ADP + 4-Phospho-L-aspartate (R00480, EC 2.7.2.4). Catalysed by aspartate kinase: lysC (CPK_ORF00476).
(2) 4-Phospho-L-aspartate <=> L-Aspartate 4-semialdehyde. L-Aspartate 4-semialdehyde + Orthophosphate + NADP+ <=> 4-Phospho-L-aspartate + NADPH + H+ (R02291, EC 1.2.1.11). Catalysed by aspartate-semialdehyde dehydrogenase: asd (CPK_ORF00475).
(3) L-Aspartate 4-semialdehyde <=> (2S,4S)-4-Hydroxy-2,3,4,5-tetrahydrodipicolinate. L-Aspartate 4-semialdehyde + Pyruvate <=> (2S,4S)-4-Hydroxy-2,3,4,5-tetrahydrodipicolinate + H2O (R10147, EC 4.3.3.7). Catalysed by 4-hydroxy-tetrahydrodipicolinate synthase: dapA (CPK_ORF00477).
(4) (2S,4S)-4-Hydroxy-2,3,4,5-tetrahydrodipicolinate <=> 2,3,4,5-Tetrahydrodipicolinate. 2,3,4,5-Tetrahydrodipicolinate + NAD+ + H2O <=> (2S,4S)-4-Hydroxy-2,3,4,5-tetrahydrodipicolinate + NADH + H+ (R04198, EC 1.17.1.8). Catalysed by 4-hydroxy-tetrahydrodipicolinate reductase: dapB (CPK_ORF00474). Alternatively: 2,3,4,5-Tetrahydrodipicolinate + NADP+ + H2O <=> (2S,4S)-4-Hydroxy-2,3,4,5-tetrahydrodipicolinate + NADPH + H+ (R04199, EC 1.17.1.8). Catalysed by 4-hydroxy-tetrahydrodipicolinate reductase: dapB.
(5) 2,3,4,5-Tetrahydrodipicolinate <=> LL-2,6-Diaminoheptanedioate. LL-2,6-Diaminoheptanedioate + 2-Oxoglutarate <=> 2,3,4,5-Tetrahydrodipicolinate + L-Glutamate + H2O (R07613, EC 2.6.1.83). Catalysed by LL-diaminopimelate aminotransferase: CPK_ORF01011.
(6) LL-2,6-Diaminoheptanedioate <=> meso-2,6-Diaminoheptanedioate (R02735, EC 5.1.1.7). Catalysed by diaminopimelate epimerase: dapF (CPK_ORF01033).
(7) meso-2,6-Diaminoheptanedioate <=> L-Lysine. Reaction R00451.

Reaction sequence 23
(1) D-Fructose 6-phosphate <=> D-Glucosamine 6-phosphate. Reaction R00768 (glmS), as in step 1 of reaction sequence 11.
(2) D-Glucosamine 6-phosphate <=> alpha-D-Glucosamine 1-phosphate. Reaction R02060 (glmM), as in step 2 of reaction sequence 11.
(3) alpha-D-Glucosamine 1-phosphate <=> N-Acetyl-alpha-D-glucosamine 1-phosphate. Reaction R05332 (CPK_ORF00155), as in step 3 of reaction sequence 11.
(4) N-Acetyl-alpha-D-glucosamine 1-phosphate <=> UDP-N-acetyl-alpha-D-glucosamine. Reaction R00416 (CPK_ORF00262), as in step 4 of reaction sequence 11.
(5) UDP-N-acetyl-alpha-D-glucosamine <=> UDP-N-acetyl-3-(1-carboxyvinyl)-D-glucosamine. Phosphoenolpyruvate + UDP-N-acetyl-alpha-D-glucosamine <=> UDP-N-acetyl-3-(1-carboxyvinyl)-D-glucosamine + Orthophosphate (R00660, EC 2.5.1.7). Catalysed by UDP-N-acetylglucosamine 1-carboxyvinyltransferase: murA (CPK_ORF01087).
(6) UDP-N-acetyl-3-(1-carboxyvinyl)-D-glucosamine <=> UDP-N-acetylmuramate. UDP-N-acetylmuramate + NAD+ <=> UDP-N-acetyl-3-(1-carboxyvinyl)-D-glucosamine + NADH + H+ (R03191, EC 1.3.1.98). Catalysed by UDP-N-acetylmuramate dehydrogenase: murB (CPK_ORF00412). Alternatively: UDP-N-acetylmuramate + NADP+ <=> UDP-N-acetyl-3-(1-carboxyvinyl)-D-glucosamine + NADPH + H+ (R03192, EC 1.3.1.98). Catalysed by UDP-N-acetylmuramate dehydrogenase: murB.

Reaction sequence 24 (genes listed for only part of it)
(1) UDP <=> dUDP. Reaction R02018 (CPK_ORF00394, CPK_ORF00409, CPK_ORF00395, CPK_ORF00410), as in step 7 of reaction sequence 4.
(2) dUDP <=> dUTP. Reaction R02331 (ndk), as in step 8 of reaction sequence 4.
(3) dUTP <=> dUMP. dUTP + H2O <=> dUMP + Diphosphate (R02100, EC 3.6.1.23). Catalysed by dUTP diphosphatase: dut (CPK_ORF00563).
(4) dUMP <=> dTMP. Reaction R02101 or R06613.
(5) dTMP <=> dTDP. ATP + dTMP <=> ADP + dTDP (R02094, EC 2.7.4.9). Catalysed by dTMP kinase: tmk (CPK_ORF00781).
(6) dTDP <=> dTTP. ATP + dTDP <=> ADP + dTTP (R02093, EC 2.7.4.6). Catalysed by nucleoside-diphosphate kinase: ndk.

Reaction sequence 25 (genes listed for only part of it)
(1) AMP <=> IMP. Reaction R00181.
(2) IMP <=> Inosine. IMP + H2O <=> Inosine + Orthophosphate (R01126, EC 3.1.3.5). Catalysed by 5'/3'-nucleotidase: surE (CPK_ORF00771).
(3) From the substrate of step 1: AMP <=> Adenosine. AMP + H2O <=> Adenosine + Orthophosphate (R00183, EC 3.1.3.5). Catalysed by 5'/3'-nucleotidase: surE.
(4) Adenosine <=> Inosine. Adenosine + H2O <=> Inosine + Ammonia (R01560, EC 3.5.4.4). Catalysed by purine-nucleoside/S-methyl-5'-thioadenosine phosphorylase / adenosine deaminase: CPK_ORF00884.
(5) Inosine <=> Hypoxanthine. Inosine + Orthophosphate <=> Hypoxanthine + alpha-D-Ribose 1-phosphate (R01863, EC 2.4.2.1). Catalysed by purine-nucleoside/S-methyl-5'-thioadenosine phosphorylase / adenosine deaminase: CPK_ORF00884.
(6) Hypoxanthine <=> Xanthine. Reaction R01768 or R01769.
(7) Xanthine <=> Urate. Reaction R02103 or R02107.

Reaction sequence 26
(1) Dimethylallyl diphosphate + Isopentenyl diphosphate <=> Geranyl diphosphate. Dimethylallyl diphosphate + Isopentenyl diphosphate <=> Diphosphate + Geranyl diphosphate (R01658, EC 2.5.1.1). Catalysed by geranylgeranyl diphosphate synthase, type II: CPK_ORF00154.
(2) Geranyl diphosphate + Isopentenyl diphosphate <=> trans,trans-Farnesyl diphosphate. Geranyl diphosphate + Isopentenyl diphosphate <=> Diphosphate + trans,trans-Farnesyl diphosphate (R02003, EC 2.5.1.10). Catalysed by geranylgeranyl diphosphate synthase, type II: CPK_ORF00154.
(3) trans,trans-Farnesyl diphosphate + Isopentenyl diphosphate <=> Geranylgeranyl diphosphate. trans,trans-Farnesyl diphosphate + Isopentenyl diphosphate <=> Diphosphate + Geranylgeranyl diphosphate (R02061, EC 2.5.1.29). Catalysed by geranylgeranyl diphosphate synthase, type II: CPK_ORF00154.

Reaction sequence 27 (genes listed for only part of it)
(1) D-Ribulose 5-phosphate <=> D-Arabinose 5-phosphate. D-Arabinose 5-phosphate <=> D-Ribulose 5-phosphate (R01530, EC 5.3.1.13). Catalysed by arabinose-5-phosphate isomerase: CPK_ORF01041.
(2) D-Arabinose 5-phosphate <=> 3-Deoxy-D-manno-octulosonate 8-phosphate. 3-Deoxy-D-manno-octulosonate 8-phosphate + Orthophosphate <=> Phosphoenolpyruvate + D-Arabinose 5-phosphate + H2O (R03254, EC 2.5.1.55). Catalysed by 2-dehydro-3-deoxyphosphooctonate aldolase (KDO 8-P synthase): kdsA (CPK_ORF00126).
(3) 3-Deoxy-D-manno-octulosonate 8-phosphate <=> 3-Deoxy-D-manno-octulosonate. Reaction R03350.
(4) 3-Deoxy-D-manno-octulosonate <=> CMP-3-deoxy-D-manno-octulosonate. CTP + 3-Deoxy-D-manno-octulosonate <=> Diphosphate + CMP-3-deoxy-D-manno-octulosonate (R03351, EC 2.7.7.38). Catalysed by 3-deoxy-manno-octulosonate cytidylyltransferase (CMP-KDO synthetase): kdsB (CPK_ORF00744).

Reaction sequence 28 (genes listed for only part of it)
(1) Tetrahydrofolate <=> 5,10-Methylenetetrahydrofolate. 5,10-Methylenetetrahydrofolate + Glycine + H2O <=> Tetrahydrofolate + L-Serine (R00945, EC 2.1.2.1). Catalysed by glycine hydroxymethyltransferase: glyA (CPK_ORF01035).
(2) 5,10-Methylenetetrahydrofolate <=> 5,10-Methenyltetrahydrofolate. 5,10-Methylenetetrahydrofolate + NADP+ <=> 5,10-Methenyltetrahydrofolate + NADPH (R01220, EC 1.5.1.5). Catalysed by methylenetetrahydrofolate dehydrogenase (NADP+) / methenyltetrahydrofolate cyclohydrolase: folD (CPK_ORF00844).
(3) 5,10-Methenyltetrahydrofolate <=> 10-Formyltetrahydrofolate. 5,10-Methenyltetrahydrofolate + H2O <=> 10-Formyltetrahydrofolate + H+ (R01655, EC 3.5.4.9). Catalysed by methylenetetrahydrofolate dehydrogenase (NADP+) / methenyltetrahydrofolate cyclohydrolase: folD.
(4) 10-Formyltetrahydrofolate <=> Tetrahydrofolate. Reaction R00943.

Reaction sequence 29 (genes listed for only part of it)
(1) IMP <=> N6-(1,2-Dicarboxyethyl)-AMP. Reaction R01135.
(2) N6-(1,2-Dicarboxyethyl)-AMP <=> AMP. Reaction R01083.
(3) AMP <=> ADP. ATP + AMP <=> 2 ADP (R00127, EC 2.7.4.3). Catalysed by adenylate kinase: adk (CPK_ORF00755).
(4) ADP <=> ATP. ATP + NDP <=> ADP + Nucleoside triphosphate (R00331, EC 2.7.4.6). Catalysed by nucleoside-diphosphate kinase: ndk.

Reaction sequence 30 (genes listed for only part of it)
(1) IMP <=> Xanthosine 5'-phosphate. Reaction R01130.
(2) Xanthosine 5'-phosphate <=> GMP. Reaction R01230 or R01231.
(3) GMP <=> GDP. ATP + GMP <=> ADP + GDP (R00332, EC 2.7.4.8). Catalysed by guanylate kinase: gmk (CPK_ORF00632).
(4) GDP <=> GTP. ATP + GDP <=> ADP + GTP (R00330, EC 2.7.4.6). Catalysed by nucleoside-diphosphate kinase: ndk.

Reaction sequence 31 (genes listed for only part of it)
(1) sn-Glycerol 3-phosphate <=> 1-Acyl-sn-glycerol 3-phosphate. sn-Glycerol 3-phosphate + Acyl-CoA <=> 1-Acyl-sn-glycerol 3-phosphate + CoA (R00851, EC 2.3.1.15). Catalysed by glycerol-3-phosphate O-acyltransferase: CPK_ORF00373.
(2) 1-Acyl-sn-glycerol 3-phosphate <=> Phosphatidate. Phosphatidate + CoA <=> 1-Acyl-sn-glycerol 3-phosphate + Acyl-CoA (R02241, EC 2.3.1.51). Catalysed by 1-acyl-sn-glycerol-3-phosphate acyltransferase: CPK_ORF00332, CPK_ORF01086.
(3) Phosphatidate <=> 1,2-Diacyl-sn-glycerol. Reaction R02239.
(4) 1,2-Diacyl-sn-glycerol <=> Triacylglycerol. Reaction R02251.

Reaction sequence 32 (genes listed for only part of it)
(1) Octanoyl-[acp] <=> [Lipoyl-carrier protein E2]-N6-octanoyl-L-lysine. Reaction R12427.
(2) [Lipoyl-carrier protein E2]-N6-octanoyl-L-lysine <=> Enzyme N6-(dihydrolipoyl)lysine. [Lipoyl-carrier protein E2]-N6-octanoyl-L-lysine + [Fe-S] cluster scaffold protein carrying a [4Fe-4S]2+ cluster + 2 S-Adenosyl-L-methionine + 2 Reduced [2Fe-2S] ferredoxin + 8 H+ <=> Enzyme N6-(dihydrolipoyl)lysine + [Fe-S] cluster scaffold protein + 2 Hydrogen sulfide + 4 Fe2+ + 2 L-Methionine + 2 5'-Deoxyadenosine + 2 Oxidized [2Fe-2S] ferredoxin (R12423, EC 2.8.1.8). Catalysed by lipoyl synthase: lipA (CPK_ORF00239).
(3) From the substrate of step 1: Octanoyl-[acp] <=> [Glycine cleavage system H]-N6-octanoyl-L-lysine. Reaction R12428.
(4) [Glycine cleavage system H]-N6-octanoyl-L-lysine <=> Dihydrolipoylprotein. [Glycine cleavage system H]-N6-octanoyl-L-lysine + [Fe-S] cluster scaffold protein carrying a [4Fe-4S]2+ cluster + 2 S-Adenosyl-L-methionine + 2 Reduced [2Fe-2S] ferredoxin + 8 H+ <=> Dihydrolipoylprotein + [Fe-S] cluster scaffold protein + 2 Hydrogen sulfide + 4 Fe2+ + 2 L-Methionine + 2 5'-Deoxyadenosine + 2 Oxidized [2Fe-2S] ferredoxin (R12424, EC 2.8.1.8). Catalysed by lipoyl synthase: lipA.

Reaction sequence 33 (genes listed for only part of it)
(1) GMP <=> Guanosine. GMP + H2O <=> Guanosine + Orthophosphate (R01227, EC 3.1.3.5). Catalysed by 5'/3'-nucleotidase: surE.
(2) Guanosine <=> Guanine. Guanosine + Orthophosphate <=> Guanine + alpha-D-Ribose 1-phosphate (R02147, EC 2.4.2.1). Catalysed by purine-nucleoside/S-methyl-5'-thioadenosine phosphorylase / adenosine deaminase: CPK_ORF00884.
(3) Guanine <=> Xanthine. Reaction R01676.
(4) Xanthine <=> Urate. Reaction R02103 or R02107.

Further reactions
- 5'-Methylthioadenosine <=> S-Methyl-5-thio-D-ribose 1-phosphate. 5'-Methylthioadenosine + Orthophosphate <=> Adenine + S-Methyl-5-thio-D-ribose 1-phosphate (R01402, EC 2.4.2.28). Catalysed by purine-nucleoside/S-methyl-5'-thioadenosine phosphorylase / adenosine deaminase: CPK_ORF00884.
- trans-Anhydromevalonate 5-phosphate <=> Isopentenyl phosphate. trans-Anhydromevalonate 5-phosphate <=> Isopentenyl phosphate + CO2 (R12895, EC 4.1.1.126). Catalysed by flavin prenyltransferase: CPK_ORF00773.
- D-Fructose 6-phosphate <=> D-Fructose 1,6-bisphosphate. ATP + D-Fructose 6-phosphate <=> ADP + D-Fructose 1,6-bisphosphate (R00756, EC 2.7.1.11). Catalysed by 6-phosphofructokinase 1: CPK_ORF00713.
- Glycine <=> Ammonia. Glycine + Tetrahydrofolate + NAD+ <=> 5,10-Methylenetetrahydrofolate + Ammonia + CO2 + NADH + H+ (R01221, EC 1.4.1.27). Catalysed by dihydrolipoyl dehydrogenase: lpdA.
- Demethylmenaquinol <=> Menaquinol. Demethylmenaquinol + S-Adenosyl-L-methionine <=> Menaquinol + S-Adenosyl-L-homocysteine (R09736, EC 2.1.1.163). Catalysed by demethylmenaquinone methyltransferase / 2-methoxy-6-polyprenyl-1,4-benzoquinol methylase: CPK_ORF01030.
- 4-Hydroxybenzoate + all-trans-Polyprenyl diphosphate <=> 4-Hydroxy-3-polyprenylbenzoate. all-trans-Polyprenyl diphosphate + 4-Hydroxybenzoate <=> 4-Hydroxy-3-polyprenylbenzoate + Diphosphate (R05000, EC 2.5.1.39). Catalysed by 4-hydroxybenzoate polyprenyltransferase: CPK_ORF00774.
- 4-Hydroxy-3-polyprenylbenzoate <=> 2-Polyprenylphenol. 2-Polyprenylphenol + CO2 <=> 4-Hydroxy-3-polyprenylbenzoate (R04985, EC 4.1.1.98). Catalysed by flavin prenyltransferase: CPK_ORF00773.
- 2-Methoxy-6-all-trans-polyprenyl-1,4-benzoquinol <=> 5-Methoxy-2-methyl-3-(all-trans-polyprenyl)benzene-1,4-diol. S-Adenosyl-L-methionine + 2-Methoxy-6-all-trans-polyprenyl-1,4-benzoquinol <=> S-Adenosyl-L-homocysteine + 5-Methoxy-2-methyl-3-(all-trans-polyprenyl)benzene-1,4-diol (R09737, EC 2.1.1.201). Catalysed by demethylmenaquinone methyltransferase / 2-methoxy-6-polyprenyl-1,4-benzoquinol methylase: CPK_ORF01030.
- L-Homocysteine <=> L-Methionine. 5-Methyltetrahydropteroyltri-L-glutamate + L-Homocysteine <=> Tetrahydropteroyltri-L-glutamate + L-Methionine (R04405, EC 2.1.1.14). Catalysed by 5-methyltetrahydropteroyltriglutamate--homocysteine methyltransferase: CPK_ORF00961.
- 4-Methyl-2-oxopentanoate + Thiamin diphosphate <=> 3-Methyl-1-hydroxybutyl-ThPP + CO2 (R07601, EC 1.2.4.4). Catalysed by 2-oxoisovalerate dehydrogenase E1 component: CPK_ORF00536.
- 3-Methyl-1-hydroxybutyl-ThPP + Enzyme N6-(lipoyl)lysine <=> [Dihydrolipoyllysine-residue (2-methylpropanoyl)transferase] S-(3-methylbutanoyl)dihydrolipoyllysine + Thiamin diphosphate (R07602, EC 1.2.4.4). Catalysed by 2-oxoisovalerate dehydrogenase E1 component: CPK_ORF00536.
- D-Mannose 6-phosphate <=> D-Mannose 1-phosphate (R01818, EC 5.4.2.8). Catalysed by phosphomannomutase: CPK_ORF00559.
- Oxaloacetate <=> L-Aspartate. L-Aspartate + 2-Oxoglutarate <=> Oxaloacetate + L-Glutamate (R00355, EC 2.6.1.1). Catalysed by aspartate aminotransferase: CPK_ORF00146.
- Anthraniloyl-CoA <=> 2-Methylquinolin-4-ol. Anthraniloyl-CoA + 2 Malonyl-CoA <=> 2-Methylquinolin-4-ol + 3 CO2 + 3 CoA (R12049, EC 2.3.1.-). Catalysed by acyl carrier protein: acpP (CPK_ORF00803).
- Orotate + 5-Phospho-alpha-D-ribose 1-diphosphate <=> Orotidine 5'-phosphate. Orotidine 5'-phosphate + Diphosphate <=> Orotate + 5-Phospho-alpha-D-ribose 1-diphosphate (R01870, EC 2.4.2.10). Catalysed by orotate phosphoribosyltransferase: CPK_ORF00007.
- Starch <=> Maltodextrin. Starch + n H2O <=> (n+1) Maltodextrin (R11261, EC 3.2.1.68). Catalysed by isoamylase: CPK_ORF00899.
- 3-[(1-Carboxyvinyl)oxy]benzoate <=> 6-Amino-6-deoxyfutalosine. S-Adenosyl-L-methionine + 3-[(1-Carboxyvinyl)oxy]benzoate + H2O <=> 6-Amino-6-deoxyfutalosine + L-Methionine + HCO3- (R10667, EC 2.5.1.120). Catalysed by aminodeoxyfutalosine synthase: CPK_ORF01028.
- Dehypoxanthine futalosine <=> Cyclic dehypoxanthine futalosine. Dehypoxanthine futalosine + S-Adenosyl-L-methionine <=> Cyclic dehypoxanthine futalosine + 5'-Deoxyadenosine + L-Methionine (R08588, EC 1.21.98.1). Catalysed by cyclic dehypoxanthinyl futalosine synthase: CPK_ORF00322.
- (2R)-3-Sulfolactate <=> 3-Sulfopyruvate. (2R)-3-Sulfolactate + NAD+ <=> 3-Sulfopyruvate + NADH + H+ (R07136, EC 1.1.1.37). Catalysed by malate dehydrogenase: mdh.
- L-Tyrosine <=> 3-(4-Hydroxyphenyl)pyruvate. L-Tyrosine + 2-Oxoglutarate <=> 3-(4-Hydroxyphenyl)pyruvate + L-Glutamate (R00734, EC 2.6.1.1). Catalysed by aspartate aminotransferase: CPK_ORF00146.
- Dephospho-CoA <=> CoA. ATP + Dephospho-CoA <=> ADP + CoA (R00130, EC 2.7.1.24). Catalysed by dephospho-CoA kinase: coaE (CPK_ORF00010).
- 8-Amino-7-(carboxyamino)nonanoate <=> Dethiobiotin. 8-Amino-7-(carboxyamino)nonanoate + ATP <=> Dethiobiotin + ADP + Orthophosphate (R12934, EC 6.3.3.3). Catalysed by dethiobiotin synthetase: bioD.
- N-Acetyl-alpha-D-galactosamine 1-phosphate <=> UDP-N-acetyl-D-galactosamine. UTP + N-Acetyl-alpha-D-galactosamine 1-phosphate <=> Diphosphate + UDP-N-acetyl-D-galactosamine (R10183, EC 2.7.7.83). Catalysed by UDP-N-acetylglucosamine/UDP-N-acetylgalactosamine diphosphorylase: CPK_ORF00262.
- L-Arginine <=> Agmatine. L-Arginine <=> Agmatine + CO2 (R00566, EC 4.1.1.19). Catalysed by arginine decarboxylase: CPK_ORF00459.

The pathway described above: Metabolic pathways - Chlamydia pneumoniae LPCoLN
KEGG pathway clp01100
